Pathway: Fatty acid degradation - Listeria monocytogenes CLIP 80459 (serotype 4b)
KEGG pathway lmc00071
Organism: Listeria monocytogenes CLIP 80459 (serotype 4b) (Prokaryotes > Bacteria > Bacilli > Listeria)
Derived from the reference map by orthology, which does not show that the pathway is active here.
Class: Metabolism > Lipid metabolism

Reactions
  3-Oxohexanoyl-CoA <=> Butanoyl-CoA + Acetyl-CoA. Acetyl-CoA + Butanoyl-CoA <=> CoA + 3-Oxohexanoyl-CoA (R01177, EC 2.3.1.9). Catalysed by acetyl-CoA C-acetyltransferase: Lm4b_01423.
  Acetoacetyl-CoA <=> Acetyl-CoA. 2 Acetyl-CoA <=> CoA + Acetoacetyl-CoA (R00238, EC 2.3.1.9). Catalysed by acetyl-CoA C-acetyltransferase: Lm4b_01423.
  Primary alcohol <=> Aldehyde. Primary alcohol + NAD+ <=> Aldehyde + NADH + H+ (R00623, EC 1.1.1.1). Catalysed by acetaldehyde dehydrogenase / alcohol dehydrogenase: Lm4b_01645.
